One subsystem of Automatically generated from KEGG database (eljungqvist/eciGEL), a genome-scale metabolic model of an organism or community that the file does not name: 4 reactions and 2 genes.

reaction | equation | compartment | EC | gene rule | PMID
Itaconate:CoA ligase (ADP-forming) | ATP + CoA + Itaconate → ADP + Orthophosphate + Itaconyl-CoA | cytosol | 6.2.1.5 | IB49_16275 | -
Itaconate:CoA ligase (ADP-forming) (reversible) | ADP + Orthophosphate + Itaconyl-CoA → ATP + CoA + Itaconate | cytosol | 6.2.1.5 | IB49_16275 | -
Itaconate:CoA ligase (ADP-forming) | ATP + CoA + Itaconate → ADP + Orthophosphate + Itaconyl-CoA | cytosol | 6.2.1.5 | IB49_16270 | -
Itaconate:CoA ligase (ADP-forming) (reversible) | ADP + Orthophosphate + Itaconyl-CoA → ATP + CoA + Itaconate | cytosol | 6.2.1.5 | IB49_16270 | -

Genes: IB49_16275, IB49_16270

Subsystem: C5-Branched dibasic acid metabolism